One subsystem of filtered-Reactions.tbl (DriesClose/Validation-PaRMMoSaHN), a genome-scale metabolic model of an organism or community that the file does not name: 3 reactions and 1 gene.

1. UDP-N-acetyl-D-glucosamine 2-epimerase, EC 5.1.3.14
   H2O + UDP-N-acetylglucosamine => UDP + N-Acetyl-D-mannosamine  (cytosol)
   Genes: KMAKEL_05485
   KEGG R00414; MetaNetX MNXR105025

2. UDP-N-acetyl-D-glucosamine 2-epimerase, EC 5.1.3.14
   UDP-N-acetylglucosamine <=> UDP-N-acetyl-D-mannosamine  (cytosol)
   Genes: KMAKEL_05485
   MetaNetX MNXR105024

3. N-acetyl-D-mannosamine N-acetylmannosaminohydrolase, EC 5.1.3.14
   H2O + UDP-N-acetyl-D-mannosamine => UDP + N-Acetyl-D-mannosamine  (cytosol)
   Genes: KMAKEL_05485
   MetaNetX MNXR107680

Subsystem: poly(glycerol phosphate) wall teichoic acid biosynthesis